fluoroacetate and fluorothreonine biosynthesis in an organism or community that the file does not name
Subsystem of DP (cumbof/muODE), a genome-scale metabolic model of an organism or community that the file does not name. It holds 11 reactions and 1 gene.

- Phosphate + Adenosine <=> Ribose 1-phosphate + Adenine in the cytosol. Adenosine:phosphate alpha-D-ribosyltransferase (EC 2.4.2.1), encoded by DS996359_1_437.
- Phosphate + Deoxyadenosine <=> Adenine + deoxyribose-1-phosphate in the cytosol. Deoxyadenosine:orthophosphate ribosyltransferase (EC 2.4.2.1), encoded by DS996359_1_437.
- Phosphate + Deoxyguanosine <=> Guanine + deoxyribose-1-phosphate in the cytosol. Deoxyguanosine:orthophosphate ribosyltransferase (EC 2.4.2.1), encoded by DS996359_1_437.
- Phosphate + Guanosine <=> Ribose 1-phosphate + Guanine in the cytosol. guanosine:phosphate alpha-D-ribosyltransferase (EC 2.4.2.1), encoded by DS996359_1_437.
- Phosphate + Inosine <=> Ribose 1-phosphate + HYXN in the cytosol. inosine:phosphate alpha-D-ribosyltransferase (EC 2.4.2.1), encoded by DS996359_1_437.
- Phosphate + Deoxyinosine <=> HYXN + deoxyribose-1-phosphate in the cytosol. Deoxyinosine:orthophosphate ribosyltransferase (EC 2.4.2.1), encoded by DS996359_1_437.
- Phosphate + Deoxyuridine <=> Uracil + deoxyribose-1-phosphate in the cytosol. deoxyuridine:orthophosphate 2-deoxy-D-ribosyltransferase (EC 2.4.2.1), encoded by DS996359_1_437.
- Phosphate + Nebularine <=> Ribose 1-phosphate + Purine in the cytosol. purine-nucleoside:phosphate ribosyltransferase (EC 2.4.2.1), encoded by DS996359_1_437.
- Phosphate + N-Ribosylnicotinamide => H+ + Ribose 1-phosphate + Nicotinamide in the cytosol. N-Ribosylnicotinamide:orthophosphate ribosyltransferase (EC 2.4.2.1), encoded by DS996359_1_437.
- Phosphate + Nicotinate D-ribonucleoside => H+ + Ribose 1-phosphate + Niacin in the cytosol. Nicotinate D-ribonucleoside:orthophosphate ribosyltransferase (EC 2.4.2.1), encoded by DS996359_1_437.
- Phosphate + Xanthosine => Ribose 1-phosphate + XAN in the cytosol. Xanthosine:orthophosphate ribosyltransferase (EC 2.4.2.1), encoded by DS996359_1_437.